# RNA polymerase - Afipia carboxidovorans OM5 (Mississippi)
KEGG pathway oca03020
Organism: Afipia carboxidovorans OM5 (Mississippi) (Prokaryotes > Bacteria > Alphaproteobacteria > Afipia)
Derived from the reference map by orthology, which does not show that the pathway is active here.
Class: Genetic Information Processing > Transcription

[Genes]
rpoB (OCAR_5663): DNA-directed RNA polymerase, beta subunit [K03043; EC 2.7.7.6]
rpoC (OCAR_5665): DNA-directed RNA polymerase, beta' subunit [K03046; EC 2.7.7.6]
rpoA (OCAR_5701): DNA-directed RNA polymerase, alpha subunit [K03040; EC 2.7.7.6]
OCAR_5837: dna-directed rna polymerase omega chain [K03060; EC 2.7.7.6]
